Pathway: Lysosome - Enterobacter cloacae GGT036
KEGG pathway eclg04142
Organism: Enterobacter cloacae GGT036 (Prokaryotes > Bacteria > Enterobacteria > Enterobacter)
Derived from the reference map by orthology, which does not show that the pathway is active here.
Class: Cellular Processes > Transport and catabolism

Genes
* EC036_04860: beta-N-acetylhexosaminidase [K12373; EC 3.2.1.52]
* EC036_32420: N(4)-(beta-N-acetylglucosaminyl)-L-asparaginase [K01444; EC 3.5.1.26]
